One subsystem of KBase model GCF_000612485.1, a genome-scale metabolic model of Bordetella holmesii ATCC 51541: 7 reactions and 4 genes.
The model file names no subsystems; reactions are grouped by the subsystem or pathway that their identifiers have in BiGG, VMH, KEGG or MetaCyc, so a group may be only a fragment of its pathway.

- NADP + 5-Methyltetrahydrofolate ⇌ NADPH + H+ + 5-10-Methylenetetrahydrofolate in the cytosol. 5-methyltetrahydrofolate:NADP+ oxidoreductase (EC 1.5.1.20), encoded by D560_RS05650.
- NADP + 5-10-Methylenetetrahydrofolate ⇌ NADPH + 5-10-Methenyltetrahydrofolate in the cytosol. 5,10-methylenetetrahydrofolate:NADP+ oxidoreductase (EC 1.5.1.5), encoded by D560_RS15050.
- H2O + 5-10-Methenyltetrahydrofolate ⇌ H+ + 10-Formyltetrahydrofolate in the cytosol. 5,10-Methenyltetrahydrofolate 5-hydrolase(decyclizing) (EC 3.5.4.9), encoded by D560_RS15050.
- NAD + 5-Methyltetrahydrofolate ⇌ NADH + H+ + 5-10-Methylenetetrahydrofolate in the cytosol. 5-methyltetrahydrofolate:NAD+ oxidoreductase (EC 1.5.1.20), encoded by D560_RS05650.
- ATP + 5-Formyltetrahydrofolate → ADP + Phosphate + 5-10-Methenyltetrahydrofolate in the cytosol. 5-Formyltetrahydrofolate cyclo-ligase (ADP-forming) (EC 6.3.3.2), encoded by D560_RS05595.
- NADP + Tetrahydrofolate ⇌ NADPH + H+ + Dihydrofolate in the cytosol. 5,6,7,8-Tetrahydrofolate:NADP+ oxidoreductase (EC 1.5.1.3), encoded by D560_RS02225.
- NADP + Dihydrofolate ⇌ NADPH + H+ + Folate in the cytosol. Dihydrofolate:NADP+ oxidoreductase (EC 1.5.1.3), encoded by D560_RS02225.

Genes: D560_RS05650, D560_RS15050, D560_RS05595, D560_RS02225

Subsystem: One carbon pool by folate